Nucleotide metabolism - Limnospira indica
KEGG pathway lix01232
Organism: Limnospira indica (Prokaryotes > Bacteria > Cyanobacteriota > Limnospira)
Projected from a reference pathway through KEGG orthologs, so not all of it need apply to this organism.
Only part of this genome's gene assignments is listed here.
Class: Pathway map

## Adenine ribonucleotide biosynthesis, IMP => ADP,ATP (module M00049, complete in this genome)
1. IMP => N6-(1,2-Dicarboxyethyl)-AMP. Reaction R01135.
2. N6-(1,2-Dicarboxyethyl)-AMP => AMP. Reaction R01083.
3. AMP <=> ADP. ATP + AMP <=> 2 ADP (R00127, EC 2.7.4.3). Catalysed by adenylate kinase: H2674_04700.
4. ADP <=> ATP. ATP + NDP <=> ADP + Nucleoside triphosphate (R00331, EC 2.7.4.6). Catalysed by nucleoside-diphosphate kinase: ndk (H2674_26710).

## Guanine ribonucleotide biosynthesis, IMP => GDP,GTP (module M00050, partly present)
1. IMP => Xanthosine 5'-phosphate. Reaction R01130.
2. Xanthosine 5'-phosphate => GMP. ATP + Xanthosine 5'-phosphate + Ammonia <=> AMP + Diphosphate + GMP (R01230, EC 6.3.5.2). Catalysed by GMP synthase (glutamine-hydrolysing): guaA (H2674_19170). Alternatively: ATP + Xanthosine 5'-phosphate + L-Glutamine + H2O <=> AMP + Diphosphate + GMP + L-Glutamate (R01231, EC 6.3.5.2). Catalysed by GMP synthase (glutamine-hydrolysing): guaA.
3. GMP <=> GDP. ATP + GMP <=> ADP + GDP (R00332, EC 2.7.4.8). Catalysed by guanylate kinase: gmk (H2674_17930).
4. GDP <=> GTP. ATP + GDP <=> ADP + GTP (R00330, EC 2.7.4.6). Catalysed by nucleoside-diphosphate kinase: ndk.

## Deoxyribonucleotide biosynthesis, ADP/GDP/CDP/UDP => dATP/dGTP/dCTP/dUTP (module M00053, partly present)
1. ADP => dADP. Reaction R02017.
2. dADP <=> dATP. ATP + dADP <=> ADP + dATP (R01137, EC 2.7.4.6). Catalysed by nucleoside-diphosphate kinase: ndk.
3. New starting compound: GDP => dGDP. Reaction R02019.
4. dGDP <=> dGTP. ATP + dGDP <=> ADP + dGTP (R01857, EC 2.7.4.6). Catalysed by nucleoside-diphosphate kinase: ndk.
5. New starting compound: CDP => dCDP. Reaction R02024.
6. dCDP <=> dCTP. ATP + dCDP <=> ADP + dCTP (R02326, EC 2.7.4.6). Catalysed by nucleoside-diphosphate kinase: ndk.
7. New starting compound: UDP <=> dUDP. Reaction R02018.
8. dUDP <=> dUTP. ATP + dUDP <=> ADP + dUTP (R02331, EC 2.7.4.6). Catalysed by nucleoside-diphosphate kinase: ndk.

## Adenine ribonucleotide degradation, AMP => Urate (module M00958, partly present)
1. AMP => IMP. Reaction R00181.
2. IMP => Inosine. IMP + H2O <=> Inosine + Orthophosphate (R01126, EC 3.1.3.5). Catalysed by 5'/3'-nucleotidase: surE (H2674_01895), surE (H2674_11410); 5'-nucleotidase / UDP-sugar diphosphatase: H2674_03745.
3. From the substrate of step 1: AMP => Adenosine. AMP + H2O <=> Adenosine + Orthophosphate (R00183, EC 3.1.3.5). Catalysed by 5'/3'-nucleotidase: surE; 5'-nucleotidase / UDP-sugar diphosphatase: H2674_03745.
4. Adenosine => Inosine. Adenosine + H2O <=> Inosine + Ammonia (R01560, EC 3.5.4.4). Catalysed by purine-nucleoside/S-methyl-5'-thioadenosine phosphorylase / adenosine deaminase: pgeF (H2674_11630).
5. Inosine <=> Hypoxanthine. Inosine + Orthophosphate <=> Hypoxanthine + alpha-D-Ribose 1-phosphate (R01863, EC 2.4.2.1). Catalysed by purine-nucleoside/S-methyl-5'-thioadenosine phosphorylase / adenosine deaminase: pgeF.
6. Hypoxanthine => Xanthine. Reaction R01768 or R01769.
7. Xanthine => Urate. Reaction R02103 or R02107.

## Guanine ribonucleotide degradation, GMP => Urate (module M00959, partly present)
1. GMP => Guanosine. GMP + H2O <=> Guanosine + Orthophosphate (R01227, EC 3.1.3.5). Catalysed by 5'/3'-nucleotidase: surE; 5'-nucleotidase / UDP-sugar diphosphatase: H2674_03745.
2. Guanosine <=> Guanine. Guanosine + Orthophosphate <=> Guanine + alpha-D-Ribose 1-phosphate (R02147, EC 2.4.2.1). Catalysed by purine-nucleoside/S-methyl-5'-thioadenosine phosphorylase / adenosine deaminase: pgeF.
3. Guanine => Xanthine. Guanine + H2O <=> Xanthine + Ammonia (R01676, EC 3.5.4.3). Catalysed by guanine deaminase: guaD (H2674_18580).
4. Xanthine => Urate. Reaction R02103 or R02107.

## Further reactions
- dUTP => dUMP. dUTP + H2O <=> dUMP + Diphosphate (R02100, EC 3.6.1.23). Catalysed by dUTP diphosphatase: dut (H2674_01615).
- dTDP <=> dTTP. ATP + dTDP <=> ADP + dTTP (R02093, EC 2.7.4.6). Catalysed by nucleoside-diphosphate kinase: ndk.
- UDP <=> UTP. ATP + UDP <=> ADP + UTP (R00156, EC 2.7.4.6). Catalysed by nucleoside-diphosphate kinase: ndk.
- CTP <=> CDP. ATP + CDP <=> ADP + CTP (R00570, EC 2.7.4.6). Catalysed by nucleoside-diphosphate kinase: ndk.
- dGMP => Deoxyguanosine. dGMP + H2O <=> Deoxyguanosine + Orthophosphate (R01968, EC 3.1.3.5). Catalysed by 5'/3'-nucleotidase: surE; 5'-nucleotidase / UDP-sugar diphosphatase: H2674_03745.
- dGMP <=> dGDP. ATP + dGMP <=> ADP + dGDP (R02090, EC 2.7.4.8). Catalysed by guanylate kinase: gmk.
- Uracil => UMP. UMP + Diphosphate <=> Uracil + 5-Phospho-alpha-D-ribose 1-diphosphate (R00966, EC 2.4.2.9). Catalysed by uracil phosphoribosyltransferase: upp (H2674_08010); pyrimidine operon attenuation protein / uracil phosphoribosyltransferase: pyrR (H2674_24065).
- UMP => Uridine. UMP + H2O <=> Uridine + Orthophosphate (R00963, EC 3.1.3.5). Catalysed by 5'/3'-nucleotidase: surE; 5'-nucleotidase / UDP-sugar diphosphatase: H2674_03745.
- CMP => Cytidine. CMP + H2O <=> Cytidine + Orthophosphate (R00511, EC 3.1.3.5). Catalysed by 5'/3'-nucleotidase: surE; 5'-nucleotidase / UDP-sugar diphosphatase: H2674_03745.
- dUMP => Deoxyuridine. dUMP + H2O <=> Deoxyuridine + Orthophosphate (R02102, EC 3.1.3.5). Catalysed by 5'/3'-nucleotidase: surE; 5'-nucleotidase / UDP-sugar diphosphatase: H2674_03745.
- dCMP => Deoxycytidine. dCMP + H2O <=> Deoxycytidine + Orthophosphate (R01664, EC 3.1.3.5). Catalysed by 5'/3'-nucleotidase: surE; 5'-nucleotidase / UDP-sugar diphosphatase: H2674_03745.
- dTMP => Thymidine. dTMP + H2O <=> Thymidine + Orthophosphate (R01569, EC 3.1.3.5). Catalysed by 5'/3'-nucleotidase: surE; 5'-nucleotidase / UDP-sugar diphosphatase: H2674_03745.
- dTTP => dTMP. dTTP + H2O <=> dTMP + Diphosphate (R11323, EC 3.6.1.-). Catalysed by nucleoside triphosphate pyrophosphatase: maf (H2674_03900).
- Adenosine <=> Adenine. Adenosine + Orthophosphate <=> Adenine + alpha-D-Ribose 1-phosphate (R01561, EC 2.4.2.1). Catalysed by purine-nucleoside/S-methyl-5'-thioadenosine phosphorylase / adenosine deaminase: pgeF.
- Xanthosine 5'-phosphate => Xanthosine. Xanthosine 5'-phosphate + H2O <=> Xanthosine + Orthophosphate (R02719, EC 3.1.3.5). Catalysed by 5'/3'-nucleotidase: surE; 5'-nucleotidase / UDP-sugar diphosphatase: H2674_03745.
- UTP => UMP. UTP + H2O <=> UMP + Diphosphate (R00662, EC 3.6.1.-). Catalysed by nucleoside triphosphate pyrophosphatase: maf.
- CTP => CMP. CTP + H2O <=> CMP + Diphosphate (R00515, EC 3.6.1.-). Catalysed by nucleoside triphosphate pyrophosphatase: maf.
- XTP => Xanthosine 5'-phosphate. XTP + H2O <=> Xanthosine 5'-phosphate + Diphosphate (R02720, EC 3.6.1.66). Catalysed by XTP/dITP diphosphohydrolase: rdgB (H2674_21875).
- dIDP <=> dITP. ATP + dIDP <=> ADP + dITP (R03530, EC 2.7.4.6). Catalysed by nucleoside-diphosphate kinase: ndk.
- dITP => 2'-Deoxyinosine 5'-phosphate. dITP + H2O <=> 2'-Deoxyinosine 5'-phosphate + Diphosphate (R03531, EC 3.6.1.66). Catalysed by XTP/dITP diphosphohydrolase: rdgB.
- 2'-Deoxyinosine 5'-phosphate => Deoxyinosine. 2'-Deoxyinosine 5'-phosphate + H2O <=> Deoxyinosine + Orthophosphate (R12958, EC 3.1.3.5). Catalysed by 5'/3'-nucleotidase: surE; 5'-nucleotidase / UDP-sugar diphosphatase: H2674_03745.
- IDP <=> ITP. ATP + IDP <=> ADP + ITP (R00722, EC 2.7.4.6). Catalysed by nucleoside-diphosphate kinase: ndk.
- dAMP <=> dADP. ATP + dAMP <=> ADP + dADP (R01547, EC 2.7.4.3). Catalysed by adenylate kinase: H2674_04700.
- dAMP => Deoxyadenosine. dAMP + H2O <=> Deoxyadenosine + Orthophosphate (R02088, EC 3.1.3.5). Catalysed by 5'/3'-nucleotidase: surE; 5'-nucleotidase / UDP-sugar diphosphatase: H2674_03745.

## Modules complete in this genome
- Adenine ribonucleotide biosynthesis, IMP => ADP,ATP (M00049)
